One subsystem of model_acaldus2 (ruirnunes/MicrobialCommunity), a genome-scale metabolic model of an organism or community that the file does not name: 466 reactions and 313 genes (part 2 of 3).

reaction | equation | compartment | EC | gene rule | PMID
UDP-N-acetyl-3-(1-carboxyvinyl)-D-glucosamine + NADPH + H+ => UDP-N-acetylmuramate + NADP+ | NADPH + UDP-N-acetyl-3-(1-carboxyvinyl)-D-glucosamine + H+ -> NADP+ + UDP-N-acetylmuramate | cytoplasmic | 1.3.1.98 | Atc_2662 | -
ATP + UDP-N-acetylmuramate + L-Alanine => ADP + Orthophosphate + UDP-N-acetylmuramoyl-L-alanine | L-Alanine + ATP + UDP-N-acetylmuramate -> ADP + Orthophosphate + UDP-N-acetylmuramoyl-L-alanine | cytoplasmic | 6.3.2.8 | Atc_2661 | -
NADH + H+ + UDP-N-acetyl-3-(1-carboxyvinyl)-D-glucosamine => NAD+ + UDP-N-acetylmuramate | NADH + UDP-N-acetyl-3-(1-carboxyvinyl)-D-glucosamine + H+ -> NAD+ + UDP-N-acetylmuramate | cytoplasmic | 1.3.1.98 | Atc_2662 | -
UTP + H2O => UMP + Diphosphate | UTP + H2O -> Diphosphate + UMP | cytoplasmic | 3.6.1.9, 3.6.1.8 | Atc_2819 | -
ATP + UMP => ADP + UDP | ATP + UMP -> UDP + ADP | cytoplasmic | 2.7.4.4, 2.7.4.22, 2.7.4.14 | Atc_0843 | -
UTP + D-Glucose 1-phosphate <=> Diphosphate + UDP-glucose | D-Glucose 1-phosphate + UTP <-> Diphosphate + UDP-glucose | cytoplasmic | 2.7.7.64, 2.7.7.9 | Atc_0392 | -
UDP-glucose + H2O => UMP + D-Glucose 1-phosphate | H2O + UDP-glucose -> D-Glucose 1-phosphate + UMP | cytoplasmic | 3.6.1.9, 3.6.1.8, 3.6.1.45 | Atc_2819 | -
D-Glucose 1-phosphate <=> D-Glucose 6-phosphate | D-Glucose 1-phosphate <-> D-Glucose 6-phosphate | cytoplasmic | 5.4.2.2, 5.4.2.5 | Atc_0564 | -
D-Glucose 6-phosphate <=> D-Fructose 6-phosphate | D-Glucose 6-phosphate <-> D-Fructose 6-phosphate | cytoplasmic | 5.3.1.9 | Atc_0449 | -
ATP + D-Fructose 6-phosphate => ADP + D-Fructose 1,6-bisphosphate | ATP + D-Fructose 6-phosphate -> ADP + D-Fructose 1,6-bisphosphate | cytoplasmic | 4.1.1.1 | - | -
D-Fructose 1,6-bisphosphate + H2O => D-Fructose 6-phosphate + Orthophosphate | D-Fructose 1,6-bisphosphate + H2O -> Orthophosphate + D-Fructose 6-phosphate | cytoplasmic | 3.1.3.11 | Atc_0070 or Atc_2865 | -
Glycerone phosphate + D-Glyceraldehyde 3-phosphate <=> D-Fructose 1,6-bisphosphate | D-Glyceraldehyde 3-phosphate + Glycerone phosphate <-> D-Fructose 1,6-bisphosphate | cytoplasmic | 4.1.2.13 | Atc_0075 | -
ATP + D-Glucose 1-phosphate => Diphosphate + ADP-glucose | D-Glucose 1-phosphate + ATP -> Diphosphate + ADP-glucose | cytoplasmic | 2.7.7.27 | Atc_0524 | -
D-Glucose 1-phosphate <=> alpha-D-Glucose 6-phosphate | D-Glucose 1-phosphate <-> alpha-D-Glucose 6-phosphate | cytoplasmic | 5.4.2.2, 5.4.2.5 | Atc_0564 | -
alpha-D-Glucose 6-phosphate <=> beta-D-Glucose 6-phosphate | alpha-D-Glucose 6-phosphate <-> beta-D-Glucose 6-phosphate | cytoplasmic | 5.3.1.9, 5.1.3.15 | Atc_0449 | -
beta-D-Glucose 6-phosphate <=> beta-D-Fructose 6-phosphate | beta-D-Glucose 6-phosphate <-> beta-D-Fructose 6-phosphate | cytoplasmic | 5.3.1.9 | Atc_0449 | -
D-Mannose 6-phosphate <=> beta-D-Fructose 6-phosphate | D-Mannose 6-phosphate <-> beta-D-Fructose 6-phosphate | cytoplasmic | 5.3.1.8 | Atc_0206 | -
alpha-D-Glucose 6-phosphate <=> beta-D-Fructose 6-phosphate | alpha-D-Glucose 6-phosphate <-> beta-D-Fructose 6-phosphate | cytoplasmic | 5.3.1.9 | Atc_0449 | -
beta-D-Fructose 6-phosphate + D-Glyceraldehyde 3-phosphate <=> D-Erythrose 4-phosphate + D-Xylulose 5-phosphate | D-Glyceraldehyde 3-phosphate + beta-D-Fructose 6-phosphate <-> D-Erythrose 4-phosphate + D-Xylulose 5-phosphate | cytoplasmic | 2.2.1.1 | Atc_0071 | -
Sedoheptulose 7-phosphate + D-Glyceraldehyde 3-phosphate <=> D-Erythrose 4-phosphate + beta-D-Fructose 6-phosphate | D-Glyceraldehyde 3-phosphate + Sedoheptulose 7-phosphate <-> D-Erythrose 4-phosphate + beta-D-Fructose 6-phosphate | cytoplasmic | 2.5.1.54 | Atc_0410 or Atc_1390 | -
D-Erythrose 4-phosphate + Glycerone phosphate <=> Sedoheptulose 1,7-bisphosphate | D-Erythrose 4-phosphate + Glycerone phosphate <-> Sedoheptulose 1,7-bisphosphate | cytoplasmic | 4.1.2.13 | Atc_0075 | -
Sedoheptulose 1,7-bisphosphate + H2O => Sedoheptulose 7-phosphate + Orthophosphate | Sedoheptulose 1,7-bisphosphate + H2O -> Sedoheptulose 7-phosphate + Orthophosphate | cytoplasmic | 3.1.3.11, 3.1.3.37 | Atc_2865 or Atc_0070 or Atc_0823 | -
Sedoheptulose 7-phosphate <=> D-glycero-beta-D-manno-Heptose 7-phosphate | Sedoheptulose 7-phosphate <-> D-glycero-beta-D-manno-Heptose 7-phosphate | cytoplasmic | 5.3.1.28 | Atc_2763 | -
ATP + D-glycero-beta-D-manno-Heptose 7-phosphate => ADP + D-glycero-beta-D-manno-Heptose 1,7-bisphosphate | ATP + D-glycero-beta-D-manno-Heptose 7-phosphate -> D-glycero-beta-D-manno-Heptose 1,7-bisphosphate + ADP | cytoplasmic | 2.7.1.167 | Atc_2293 | -
D-glycero-beta-D-manno-Heptose 1,7-bisphosphate + H2O => D-glycero-beta-D-manno-Heptose 1-phosphate + Orthophosphate | D-glycero-beta-D-manno-Heptose 1,7-bisphosphate + H2O -> Orthophosphate + D-glycero-beta-D-manno-Heptose 1-phosphate | cytoplasmic | 3.1.3.82 | Atc_2390 | -
ATP + D-glycero-beta-D-manno-Heptose 1-phosphate => Diphosphate + ADP-D-glycero-beta-D-manno-heptose | ATP + D-glycero-beta-D-manno-Heptose 1-phosphate -> Diphosphate + ADP-D-glycero-beta-D-manno-heptose | cytoplasmic | 2.7.7.70 | Atc_2293 or Atc_2763 | -
ADP-D-glycero-beta-D-manno-heptose => ADP-L-glycero-beta-D-manno-heptose | ADP-D-glycero-beta-D-manno-heptose -> ADP-L-glycero-beta-D-manno-heptose | cytoplasmic | 5.1.3.20 | Atc_1647 | -
Phosphoenolpyruvate + D-Erythrose 4-phosphate + H2O <=> 2-Dehydro-3-deoxy-D-arabino-heptonate 7-phosphate + Orthophosphate | D-Erythrose 4-phosphate + Phosphoenolpyruvate + H2O <-> 2-Dehydro-3-deoxy-D-arabino-heptonate 7-phosphate + Orthophosphate | cytoplasmic | 2.2.1.2 | Atc_2446 | -
2-Dehydro-3-deoxy-D-arabino-heptonate 7-phosphate => 3-Dehydroquinate + Orthophosphate | 2-Dehydro-3-deoxy-D-arabino-heptonate 7-phosphate -> 3-Dehydroquinate + Orthophosphate | cytoplasmic | 4.2.3.4 | Atc_1777 | -
3-Dehydroquinate <=> 3-Dehydroshikimate + H2O | 3-Dehydroquinate <-> 3-Dehydroshikimate + H2O | cytoplasmic | 4.2.1.10 | Atc_2874 | -
3-Dehydroshikimate + NADPH + H+ => Shikimate + NADP+ | 3-Dehydroshikimate + NADPH + H+ -> Shikimate + NADP+ | cytoplasmic | 1.1.1.25, 1.1.1.282 | Atc_2858 | -
ATP + Shikimate => ADP + Shikimate 3-phosphate | Shikimate + ATP -> ADP + Shikimate 3-phosphate | cytoplasmic | 2.7.1.71 | Atc_1776 | -
Phosphoenolpyruvate + Shikimate 3-phosphate <=> Orthophosphate + 5-O-(1-Carboxyvinyl)-3-phosphoshikimate | Phosphoenolpyruvate + Shikimate 3-phosphate <-> 5-O-(1-Carboxyvinyl)-3-phosphoshikimate + Orthophosphate | cytoplasmic | 2.5.1.19 | Atc_1392 | -
5-O-(1-Carboxyvinyl)-3-phosphoshikimate => Chorismate + Orthophosphate | 5-O-(1-Carboxyvinyl)-3-phosphoshikimate -> Orthophosphate + Chorismate | cytoplasmic | 4.2.3.5 | Atc_2154 | -
Chorismate + Ammonia <=> Anthranilate + Pyruvate + H2O | Ammonia + Chorismate <-> Anthranilate + H2O + Pyruvate | cytoplasmic | 4.1.3.27 | Atc_2252 or Atc_0079 | -
Anthranilate + 5-Phospho-alpha-D-ribose 1-diphosphate <=> N-(5-Phospho-D-ribosyl)anthranilate + Diphosphate | Anthranilate + 5-Phospho-alpha-D-ribose 1-diphosphate <-> Diphosphate + N-(5-Phospho-D-ribosyl)anthranilate | cytoplasmic | 2.4.2.18 | Atc_0081 | -
N-(5-Phospho-D-ribosyl)anthranilate => 1-(2-Carboxyphenylamino)-1-deoxy-D-ribulose 5-phosphate | N-(5-Phospho-D-ribosyl)anthranilate -> 1-(2-Carboxyphenylamino)-1-deoxy-D-ribulose 5-phosphate | cytoplasmic | 5.3.1.24 | Atc_2173 | -
1-(2-Carboxyphenylamino)-1-deoxy-D-ribulose 5-phosphate => Indoleglycerol phosphate + CO2 + H2O | 1-(2-Carboxyphenylamino)-1-deoxy-D-ribulose 5-phosphate -> CO2 + H2O + Indoleglycerol phosphate | cytoplasmic | 4.1.1.48 | Atc_0082 | -
L-Serine + Indoleglycerol phosphate => L-Tryptophan + D-Glyceraldehyde 3-phosphate + H2O | L-Serine + Indoleglycerol phosphate -> D-Glyceraldehyde 3-phosphate + L-Tryptophan + H2O | cytoplasmic | 4.2.1.20 | Atc_2172 or (Atc_2172 and Atc_2171) | -
D-Glyceraldehyde 3-phosphate <=> Glycerone phosphate | D-Glyceraldehyde 3-phosphate <-> Glycerone phosphate | cytoplasmic | 5.3.1.1 | Atc_2535 | -
beta-D-Fructose 1,6-bisphosphate <=> Glycerone phosphate + D-Glyceraldehyde 3-phosphate | beta-D-Fructose 1,6-bisphosphate <-> D-Glyceraldehyde 3-phosphate + Glycerone phosphate | cytoplasmic | 4.1.2.13 | Atc_1531 or Atc_0075 | -
Indoleglycerol phosphate <=> Indole + D-Glyceraldehyde 3-phosphate | Indoleglycerol phosphate <-> D-Glyceraldehyde 3-phosphate + Indole | cytoplasmic | 4.1.2.8, 4.2.1.20 | Atc_2172 or Atc_2171 | -
Pyruvate + D-Glyceraldehyde 3-phosphate => 1-Deoxy-D-xylulose 5-phosphate + CO2 | D-Glyceraldehyde 3-phosphate + Pyruvate -> CO2 + 1-Deoxy-D-xylulose 5-phosphate | cytoplasmic | 2.2.1.7 | Atc_2156 | -
3-Amino-2-oxopropyl phosphate + 1-Deoxy-D-xylulose 5-phosphate => Pyridoxine phosphate + Orthophosphate + 2 H2O | 1-Deoxy-D-xylulose 5-phosphate + 3-Amino-2-oxopropyl phosphate -> Pyridoxine phosphate + Orthophosphate + 2 H2O | cytoplasmic | 2.6.99.2 | Atc_2296 | -
Pyridoxine phosphate + Oxygen => Hydrogen peroxide + Pyridoxal phosphate | Oxygen + Pyridoxine phosphate -> Hydrogen peroxide + Pyridoxal phosphate | cytoplasmic | 1.4.3.5 | Atc_0644 | -
2-C-Methyl-D-erythritol 4-phosphate + NADP+ <=> 1-Deoxy-D-xylulose 5-phosphate + NADPH + H+ | NADP+ + 2-C-Methyl-D-erythritol 4-phosphate <-> NADPH + 1-Deoxy-D-xylulose 5-phosphate + H+ | cytoplasmic | 1.1.1.267 | Atc_0847 | -
L-Serine + Indole => L-Tryptophan + H2O | L-Serine + Indole -> L-Tryptophan + H2O | cytoplasmic | 5.1.3.38 | - | -
Chorismate + L-Glutamine <=> Anthranilate + Pyruvate + L-Glutamate | L-Glutamine + Chorismate <-> Anthranilate + L-Glutamate + Pyruvate | cytoplasmic | 4.1.3.27 | Atc_0079 or Atc_2252 | -
Phenylpyruvate + L-Glutamate <=> L-Phenylalanine + 2-Oxoglutarate | Phenylpyruvate + L-Glutamate <-> L-Phenylalanine + 2-Oxoglutarate | cytoplasmic | 2.6.1.57, 2.6.1.5, 2.6.1.1, 2.6.1.9 | Atc_0955 or Atc_1389 or Atc_0354 | -
Oxalosuccinate <=> 2-Oxoglutarate + CO2 | Oxalosuccinate <-> CO2 + 2-Oxoglutarate | cytoplasmic | 1.1.1.42 | Atc_2440 | -
L-Glutamine + 2-Oxoglutarate + NADPH + H+ => 2 L-Glutamate + NADP+ | NADPH + L-Glutamine + 2-Oxoglutarate + H+ -> NADP+ + 2 L-Glutamate | cytoplasmic | 1.4.1.13 | Atc_1780 or Atc_1781 | -
3-(4-Hydroxyphenyl)pyruvate + L-Glutamate <=> L-Tyrosine + 2-Oxoglutarate | 3-(4-Hydroxyphenyl)pyruvate + L-Glutamate <-> 2-Oxoglutarate + L-Tyrosine | cytoplasmic | 2.6.1.57, 2.6.1.5, 2.6.1.1, 2.6.1.9 | Atc_0955 or Atc_0354 or Atc_1389 | -
(S)-3-Methyl-2-oxopentanoic acid + L-Glutamate <=> L-Isoleucine + 2-Oxoglutarate | (S)-3-Methyl-2-oxopentanoic acid + L-Glutamate <-> L-Isoleucine + 2-Oxoglutarate | cytoplasmic | 2.6.1.42 | Atc_1972 | -
3-Methyl-2-oxobutanoic acid + L-Glutamate <=> L-Valine + 2-Oxoglutarate | L-Glutamate + 3-Methyl-2-oxobutanoic acid <-> L-Valine + 2-Oxoglutarate | cytoplasmic | 2.6.1.42, 2.6.1.6 | Atc_1972 | -
L-Alanine + 2-Oxoglutarate <=> Pyruvate + L-Glutamate | L-Alanine + 2-Oxoglutarate <-> L-Glutamate + Pyruvate | cytoplasmic | 2.6.1.2 | Atc_0309 | -
ATP + Ammonia + L-Glutamate => Orthophosphate + ADP + L-Glutamine | Ammonia + ATP + L-Glutamate -> L-Glutamine + ADP + Orthophosphate | cytoplasmic | 6.3.1.2 | Atc_1864 or Atc_0303 or Atc_0302 | -
2 ATP + L-Glutamine + HCO3- + H2O => 2 ADP + Orthophosphate + L-Glutamate + Carbamoyl phosphate | L-Glutamine + 2 ATP + H2O + HCO3- + H+ -> 2 ADP + Orthophosphate + L-Glutamate + Carbamoyl phosphate | cytoplasmic | 6.3.5.5 | Atc_0658 or Atc_0656 | -
ATP + Carbamate <=> ADP + Carbamoyl phosphate | ATP + Carbamate <-> ADP + Carbamoyl phosphate | cytoplasmic | 2.7.2.2, 6.3.5.5 | Atc_0658 or Atc_0656 | -
Carbamoyl phosphate + L-Aspartate <=> Orthophosphate + N-Carbamoyl-L-aspartate | L-Aspartate + Carbamoyl phosphate <-> N-Carbamoyl-L-aspartate + Orthophosphate | cytoplasmic | 2.1.3.2 | Atc_0266 | -
N-Carbamoyl-L-aspartate <=> (S)-Dihydroorotate + H2O | N-Carbamoyl-L-aspartate <-> H2O + (S)-Dihydroorotate | cytoplasmic | 3.5.2.3 | Atc_0265 | -
ATP + L-Glutamate => ADP + L-Glutamyl 5-phosphate | ATP + L-Glutamate -> ADP + L-Glutamyl 5-phosphate | cytoplasmic | 2.7.2.11 | Atc_2700 or Atc_0142 or Atc_1715 | -
L-Glutamyl 5-phosphate + NADPH + H+ => L-Glutamate 5-semialdehyde + Orthophosphate + NADP+ | NADPH + L-Glutamyl 5-phosphate + H+ -> L-Glutamate 5-semialdehyde + NADP+ + Orthophosphate | cytoplasmic | 1.2.1.41 | Atc_0418 | -
L-Glutamate 5-semialdehyde <=> (S)-1-Pyrroline-5-carboxylate + H2O | L-Glutamate 5-semialdehyde <-> (S)-1-Pyrroline-5-carboxylate + H2O | cytoplasmic | - | - | -
(S)-1-Pyrroline-5-carboxylate + NADPH + H+ => L-Proline + NADP+ | NADPH + (S)-1-Pyrroline-5-carboxylate + H+ -> NADP+ + L-Proline | cytoplasmic | 1.5.1.2 | Atc_2607 | -
(S)-1-Pyrroline-5-carboxylate + NADH + H+ => L-Proline + NAD+ | (S)-1-Pyrroline-5-carboxylate + NADH + H+ -> NAD+ + L-Proline | cytoplasmic | 1.5.1.2 | Atc_2607 | -
(S)-1-Pyrroline-5-carboxylate + NADP+ + 2 H2O => L-Glutamate + NADPH + H+ | NADP+ + (S)-1-Pyrroline-5-carboxylate + 2 H2O -> NADPH + L-Glutamate + H+ | cytoplasmic | 1.2.1.88 | Atc_0948 | -
3-(Imidazol-4-yl)-2-oxopropyl phosphate + L-Glutamate <=> L-Histidinol phosphate + 2-Oxoglutarate | 3-(Imidazol-4-yl)-2-oxopropyl phosphate + L-Glutamate <-> L-Histidinol phosphate + 2-Oxoglutarate | cytoplasmic | 2.6.1.9 | Atc_0354 | -
4-Methyl-2-oxopentanoate + L-Glutamate <=> L-Leucine + 2-Oxoglutarate | 4-Methyl-2-oxopentanoate + L-Glutamate <-> L-Leucine + 2-Oxoglutarate | cytoplasmic | 2.6.1.42, 2.6.1.6 | Atc_1972 | -
L-Glutamate + NADP+ + H2O <=> 2-Oxoglutarate + Ammonia + NADPH + H+ | NADP+ + L-Glutamate + H2O <-> NADPH + Ammonia + 2-Oxoglutarate + H+ | cytoplasmic | 1.14.14.161 | - | -
Isocitrate + NADP+ <=> 2-Oxoglutarate + CO2 + NADPH + H+ | NADP+ + Isocitrate <-> NADPH + CO2 + 2-Oxoglutarate + H+ | cytoplasmic | - | - | -
Oxaloacetate + L-Glutamate <=> L-Aspartate + 2-Oxoglutarate | Oxaloacetate + L-Glutamate <-> L-Aspartate + 2-Oxoglutarate | cytoplasmic | 2.1.4.1 | - | -
2,3,4,5-Tetrahydrodipicolinate + L-Glutamate + H2O <=> LL-2,6-Diaminoheptanedioate + 2-Oxoglutarate | 2,3,4,5-Tetrahydrodipicolinate + H2O + L-Glutamate <-> LL-2,6-Diaminoheptanedioate + 2-Oxoglutarate | cytoplasmic | 2.6.1.83 | Atc_1335 | -
LL-2,6-Diaminoheptanedioate <=> meso-2,6-Diaminoheptanedioate | LL-2,6-Diaminoheptanedioate <-> meso-2,6-Diaminoheptanedioate | cytoplasmic | 5.1.1.7 | Atc_0482 | -
meso-2,6-Diaminoheptanedioate => L-Lysine + CO2 | meso-2,6-Diaminoheptanedioate -> L-Lysine + CO2 | cytoplasmic | 4.1.1.20 | Atc_2704 | -
L-Aspartate + Prephenate <=> Oxaloacetate + L-Arogenate | L-Aspartate + Prephenate <-> Oxaloacetate + L-Arogenate | cytoplasmic | 2.6.1.57, 2.6.1.78 | Atc_0955 | -
L-Arogenate => L-Phenylalanine + H2O + CO2 | L-Arogenate -> L-Phenylalanine + CO2 + H2O | cytoplasmic | 4.2.1.91, 4.2.1.51 | Atc_1388 | -
Acetyl-CoA + H2O + Oxaloacetate => Citrate + CoA | Oxaloacetate + H2O + Acetyl-CoA -> CoA + Citrate | cytoplasmic | 2.3.3.3, 2.3.3.1 | Atc_0272 | -
Citrate <=> cis-Aconitate + H2O | Citrate <-> cis-Aconitate + H2O | cytoplasmic | 4.2.1.3 | Atc_2441 | -
Isocitrate <=> cis-Aconitate + H2O | Isocitrate <-> cis-Aconitate + H2O | cytoplasmic | 4.2.1.3 | Atc_2441 | -
Citrate <=> Isocitrate | Citrate <-> Isocitrate | cytoplasmic | 4.2.1.3 | Atc_2441 | -
Isocitrate + NADP+ <=> Oxalosuccinate + NADPH + H+ | NADP+ + Isocitrate <-> Oxalosuccinate + NADPH + H+ | cytoplasmic | 3.5.4.13 | Atc_2500 | -
(S)-Malate + NAD+ <=> Oxaloacetate + NADH + H+ | (S)-Malate + NAD+ <-> Oxaloacetate + NADH + H+ | cytoplasmic | 1.1.1.37, 1.1.1.299 | Atc_0814 | -
Oxaloacetate => Pyruvate + CO2 | Oxaloacetate -> CO2 + Pyruvate | cytoplasmic | 1.1.1.38, 1.1.1.40, 4.1.1.112 | - | -
ATP + Pyruvate + H2O <=> AMP + Phosphoenolpyruvate + Orthophosphate | ATP + H2O + Pyruvate <-> Phosphoenolpyruvate + AMP + Orthophosphate | cytoplasmic | 2.7.9.2 | Atc_1330 | -
dGDP + Phosphoenolpyruvate => dGTP + Pyruvate | Phosphoenolpyruvate + dGDP -> dGTP + Pyruvate | cytoplasmic | 2.7.1.40 | Atc_1530 or Atc_0074 or Atc_2563 | -
Pyruvate + CoA + NAD+ => Acetyl-CoA + CO2 + NADH + H+ | CoA + NAD+ + Pyruvate -> CO2 + NADH + Acetyl-CoA + H+ | cytoplasmic | 1.2.4.1, 2.3.1.12, 1.8.1.4 | Atc_1325 or Atc_1327 or Atc_2277 or Atc_0280 or Atc_0279 or Atc_1002 or Atc_0278 or Atc_1326 | -
Acetyl-CoA + L-Homoserine <=> CoA + O-Acetyl-L-homoserine | L-Homoserine + Acetyl-CoA <-> CoA + O-Acetyl-L-homoserine | cytoplasmic | 2.3.1.31 | Atc_2675 | -
Acetyl-CoA + L-Serine => CoA + O-Acetyl-L-serine | L-Serine + Acetyl-CoA -> O-Acetyl-L-serine + CoA | cytoplasmic | 2.3.1.30 | Atc_0825 | -
Acetyl-CoA + 3-Methyl-2-oxobutanoic acid + H2O => alpha-Isopropylmalate + CoA | H2O + 3-Methyl-2-oxobutanoic acid + Acetyl-CoA -> CoA + alpha-Isopropylmalate | cytoplasmic | 2.3.3.13 | Atc_2403 | -
alpha-Isopropylmalate <=> 2-Isopropylmaleate + H2O | alpha-Isopropylmalate <-> H2O + 2-Isopropylmaleate | cytoplasmic | 4.2.1.33 | Atc_0640 or (Atc_0642 and Atc_0640) | -
2-Isopropylmaleate + H2O <=> (2R,3S)-3-Isopropylmalate | H2O + 2-Isopropylmaleate <-> (2R,3S)-3-Isopropylmalate | cytoplasmic | - | - | -
(2R,3S)-3-Isopropylmalate + NAD+ => (2S)-2-Isopropyl-3-oxosuccinate + NADH + H+ | (2R,3S)-3-Isopropylmalate + NAD+ -> (2S)-2-Isopropyl-3-oxosuccinate + NADH + H+ | cytoplasmic | 1.1.1.85 | Atc_2177 | -
(2S)-2-Isopropyl-3-oxosuccinate => 4-Methyl-2-oxopentanoate + CO2 | (2S)-2-Isopropyl-3-oxosuccinate -> CO2 + 4-Methyl-2-oxopentanoate | cytoplasmic | 1.1.1.85 | Atc_2177 | -
ATP + Acetyl-CoA + HCO3- => ADP + Orthophosphate + Malonyl-CoA | ATP + HCO3- + Acetyl-CoA + H+ -> ADP + Orthophosphate + Malonyl-CoA | cytoplasmic | 6.4.1.2 | Atc_2872 | -
Acetyl-CoA + alpha-D-Glucosamine 1-phosphate => CoA + N-Acetyl-alpha-D-glucosamine 1-phosphate | alpha-D-Glucosamine 1-phosphate + Acetyl-CoA -> CoA + N-Acetyl-alpha-D-glucosamine 1-phosphate | cytoplasmic | 2.3.1.157 | Atc_0035 | -
Acetaldehyde + CoA + NAD+ <=> Acetyl-CoA + NADH + H+ | CoA + NAD+ + Acetaldehyde <-> NADH + Acetyl-CoA + H+ | cytoplasmic | 1.2.1.10 | Atc_0693 | -
Pyruvate + 2-Oxobutanoate => (S)-2-Aceto-2-hydroxybutanoate + CO2 | 2-Oxobutanoate + Pyruvate -> (S)-2-Aceto-2-hydroxybutanoate + CO2 | cytoplasmic | 4.2.1.105 | - | -
(S)-2-Aceto-2-hydroxybutanoate <=> (R)-3-Hydroxy-3-methyl-2-oxopentanoate | (S)-2-Aceto-2-hydroxybutanoate <-> (R)-3-Hydroxy-3-methyl-2-oxopentanoate | cytoplasmic | 1.1.1.86, 5.4.99.3 | Atc_1764 | -
(R)-3-Hydroxy-3-methyl-2-oxopentanoate + NADPH + H+ => (R)-2,3-Dihydroxy-3-methylpentanoate + NADP+ | NADPH + (R)-3-Hydroxy-3-methyl-2-oxopentanoate + H+ -> NADP+ + (R)-2,3-Dihydroxy-3-methylpentanoate | cytoplasmic | 1.1.1.86 | Atc_1764 | -
(R)-2,3-Dihydroxy-3-methylpentanoate => (S)-3-Methyl-2-oxopentanoic acid + H2O | (R)-2,3-Dihydroxy-3-methylpentanoate -> (S)-3-Methyl-2-oxopentanoic acid + H2O | cytoplasmic | 4.2.1.9 | Atc_0816 or Atc_1044 | -
L-Aspartate 4-semialdehyde + Pyruvate => (2S,4S)-4-Hydroxy-2,3,4,5-tetrahydrodipicolinate + H2O | L-Aspartate 4-semialdehyde + Pyruvate -> (2S,4S)-4-Hydroxy-2,3,4,5-tetrahydrodipicolinate + H2O | cytoplasmic | 4.3.3.7 | Atc_2202 | -
(2S,4S)-4-Hydroxy-2,3,4,5-tetrahydrodipicolinate + NADPH + H+ => 2,3,4,5-Tetrahydrodipicolinate + NADP+ + H2O | (2S,4S)-4-Hydroxy-2,3,4,5-tetrahydrodipicolinate + NADPH + H+ -> NADP+ + 2,3,4,5-Tetrahydrodipicolinate + H2O | cytoplasmic | 1.17.1.8 | Atc_2503 | -
NADH + H+ + (2S,4S)-4-Hydroxy-2,3,4,5-tetrahydrodipicolinate => 2,3,4,5-Tetrahydrodipicolinate + H2O + NAD+ | (2S,4S)-4-Hydroxy-2,3,4,5-tetrahydrodipicolinate + NADH + H+ -> 2,3,4,5-Tetrahydrodipicolinate + NAD+ + H2O | cytoplasmic | 1.17.1.8 | Atc_2503 | -
2 Pyruvate => (S)-2-Acetolactate + CO2 | 2 Pyruvate -> (S)-2-Acetolactate + CO2 | cytoplasmic | 2.2.1.6 | Atc_1765 or Atc_1766 | -
(S)-2-Acetolactate <=> 3-Hydroxy-3-methyl-2-oxobutanoic acid | (S)-2-Acetolactate <-> 3-Hydroxy-3-methyl-2-oxobutanoic acid | cytoplasmic | 1.1.1.86, 5.4.99.3 | Atc_1764 | -
3-Hydroxy-3-methyl-2-oxobutanoic acid + NADPH + H+ => (R)-2,3-Dihydroxy-3-methylbutanoate + NADP+ | NADPH + 3-Hydroxy-3-methyl-2-oxobutanoic acid + H+ -> NADP+ + (R)-2,3-Dihydroxy-3-methylbutanoate | cytoplasmic | 1.1.1.86 | Atc_1764 | -
(R)-2,3-Dihydroxy-3-methylbutanoate => 3-Methyl-2-oxobutanoic acid + H2O | (R)-2,3-Dihydroxy-3-methylbutanoate -> H2O + 3-Methyl-2-oxobutanoic acid | cytoplasmic | 4.2.1.9 | Atc_0816 or Atc_1044 | -
(S)-2-Acetolactate + NADPH + H+ => (R)-2,3-Dihydroxy-3-methylbutanoate + NADP+ | NADPH + (S)-2-Acetolactate + H+ -> NADP+ + (R)-2,3-Dihydroxy-3-methylbutanoate | cytoplasmic | 1.1.1.86 | Atc_1764 | -
dADP + Phosphoenolpyruvate => dATP + Pyruvate | dADP + Phosphoenolpyruvate -> dATP + Pyruvate | cytoplasmic | 2.7.1.40 | Atc_1530 or Atc_0074 or Atc_2563 | -
H2O + Phosphoenolpyruvate + CO2 => Orthophosphate + Oxaloacetate | Phosphoenolpyruvate + CO2 + H2O -> Orthophosphate + Oxaloacetate | cytoplasmic | 4.1.1.31 | Atc_1791 | -
ADP + Phosphoenolpyruvate => ATP + Pyruvate | ADP + Phosphoenolpyruvate -> ATP + Pyruvate | cytoplasmic | 2.7.1.40 | Atc_0074 or Atc_1530 | -
Phosphoenolpyruvate + D-Arabinose 5-phosphate + H2O => 3-Deoxy-D-manno-octulosonate 8-phosphate + Orthophosphate | Phosphoenolpyruvate + D-Arabinose 5-phosphate + H2O -> Orthophosphate + 3-Deoxy-D-manno-octulosonate 8-phosphate | cytoplasmic | 2.5.1.55 | Atc_1828 | -
3-Deoxy-D-manno-octulosonate 8-phosphate + H2O => 3-Deoxy-D-manno-octulosonate + Orthophosphate | 3-Deoxy-D-manno-octulosonate 8-phosphate + H2O -> Orthophosphate + 3-Deoxy-D-manno-octulosonate | cytoplasmic | 3.1.3.45 | Atc_0368 | -
GDP + Phosphoenolpyruvate => Pyruvate + GTP | Phosphoenolpyruvate + GDP -> GTP + Pyruvate | cytoplasmic | 2.7.1.40 | Atc_0074 or Atc_2563 or Atc_1530 | -
L-Aspartate + Fumarate => Succinate + Iminoaspartate | L-Aspartate + Fumarate -> Succinate + Iminoaspartate | cytoplasmic | 1.4.3.16 | Atc_2306 | -
L-Aspartate => beta-Alanine + CO2 | L-Aspartate -> beta-Alanine + CO2 | cytoplasmic | 3.1.1.107 | - | -
L-Aspartate + H2O + Oxygen => Oxaloacetate + Ammonia + Hydrogen peroxide | Oxygen + L-Aspartate + H2O -> Ammonia + Hydrogen peroxide + Oxaloacetate | cytoplasmic | 1.4.3.2, 1.4.3.16 | Atc_2306 | -
ATP + L-Aspartate => ADP + 4-Phospho-L-aspartate | L-Aspartate + ATP -> ADP + 4-Phospho-L-aspartate | cytoplasmic | 2.7.2.4 | Atc_2450 | -
4-Phospho-L-aspartate + NADPH + H+ <=> L-Aspartate 4-semialdehyde + Orthophosphate + NADP+ | NADPH + H+ + 4-Phospho-L-aspartate <-> NADP+ + L-Aspartate 4-semialdehyde + Orthophosphate | cytoplasmic | 1.2.1.11 | Atc_2176 | -
L-Aspartate 4-semialdehyde + NADPH + H+ => L-Homoserine + NADP+ | NADPH + L-Aspartate 4-semialdehyde + H+ -> L-Homoserine + NADP+ | cytoplasmic | 1.1.1.3 | Atc_0310 | -
Succinyl-CoA + L-Homoserine => CoA + O-Succinyl-L-homoserine | L-Homoserine + Succinyl-CoA -> CoA + O-Succinyl-L-homoserine | cytoplasmic | 2.3.1.46 | Atc_2675 | -
O-Succinyl-L-homoserine + H2O => 2-Oxobutanoate + Succinate + Ammonia | O-Succinyl-L-homoserine + H2O -> 2-Oxobutanoate + Succinate + Ammonia | cytoplasmic | 2.5.1.48 | Atc_2166 or Atc_m067 | -
ATP + L-Homoserine => ADP + O-Phospho-L-homoserine | L-Homoserine + ATP -> ADP + O-Phospho-L-homoserine | cytoplasmic | 2.7.1.39 | Atc_2709 | -
O-Phospho-L-homoserine + H2O => L-Threonine + Orthophosphate | H2O + O-Phospho-L-homoserine -> L-Threonine + Orthophosphate | cytoplasmic | 4.2.3.1 | Atc_0311 | -
L-Threonine => 2-Oxobutanoate + Ammonia | L-Threonine -> 2-Oxobutanoate + Ammonia | cytoplasmic | 4.3.1.19 | Atc_1318 | -
L-Threonine <=> Glycine + Acetaldehyde | L-Threonine <-> Glycine + Acetaldehyde | cytoplasmic | 4.1.2.48, 4.1.2.5 | Atc_0579 | -
Glycine + Acetaldehyde <=> L-Allothreonine | Glycine + Acetaldehyde <-> L-Allothreonine | cytoplasmic | 4.1.2.49, 4.1.2.48 | Atc_0579 | -
L-Allothreonine + NADP+ => L-2-Amino-3-oxobutanoic acid + NADPH + H+ | L-Allothreonine + NADP+ -> NADPH + H+ + L-2-Amino-3-oxobutanoic acid | cytoplasmic | 1.1.1.381 | Atc_0870 | -
L-2-Amino-3-oxobutanoic acid => Aminoacetone + CO2 | L-2-Amino-3-oxobutanoic acid -> Aminoacetone + CO2 | cytoplasmic | 1.1.1.381 | Atc_0870 | -
Aminoacetone + H2O + Oxygen => Methylglyoxal + Ammonia + Hydrogen peroxide | Oxygen + Aminoacetone + H2O -> Methylglyoxal + Ammonia + Hydrogen peroxide | cytoplasmic | 1.4.3.4, 1.4.3.21 | - | -
Methylglyoxal + Glutathione => (R)-S-Lactoylglutathione | Methylglyoxal + Glutathione -> (R)-S-Lactoylglutathione | cytoplasmic | 4.4.1.5 | Atc_2454 | -
Methylglyoxal + NADH + H+ => NAD+ + (R)-Lactaldehyde | Methylglyoxal + NADH + H+ -> NAD+ + (R)-Lactaldehyde | cytoplasmic | 1.1.1.78, 1.1.1.79 | Atc_0484 | -
ATP + 5-Phosphoribosylamine + Glycine => ADP + Orthophosphate + 5'-Phosphoribosylglycinamide | 5-Phosphoribosylamine + Glycine + ATP -> ADP + 5'-Phosphoribosylglycinamide + Orthophosphate | cytoplasmic | 6.3.4.13 | Atc_0691 | -
5'-Phosphoribosylglycinamide + 5,10-Methenyltetrahydrofolate + H2O <=> 5'-Phosphoribosyl-N-formylglycinamide + Tetrahydrofolate | 5'-Phosphoribosylglycinamide + 5,10-Methenyltetrahydrofolate + H2O <-> Tetrahydrofolate + 5'-Phosphoribosyl-N-formylglycinamide + H+ | cytoplasmic | 2.1.2.2 | Atc_1005 | -
5,10-Methylenetetrahydrofolate + Glycine + H2O <=> Tetrahydrofolate + L-Serine | 5,10-Methylenetetrahydrofolate + Glycine + H2O <-> L-Serine + Tetrahydrofolate | cytoplasmic | 2.1.2.1 | Atc_0579 | -
L-Serine + 5,6,7,8-Tetrahydromethanopterin <=> 5,10-Methylenetetrahydromethanopterin + Glycine + H2O | L-Serine + 5,6,7,8-Tetrahydromethanopterin <-> Glycine + 5,10-Methylenetetrahydromethanopterin + H2O | cytoplasmic | 2.1.2.1 | Atc_0579 | -
Glycine + Oxygen => Iminoglycine + Hydrogen peroxide | Oxygen + Glycine -> Iminoglycine + Hydrogen peroxide | cytoplasmic | 1.4.3.19 | Atc_1299 | -
Glycine + Lipoylprotein <=> [Protein]-S8-aminomethyldihydrolipoyllysine + CO2 | Glycine + Lipoylprotein <-> CO2 + [Protein]-S8-aminomethyldihydrolipoyllysine | cytoplasmic | 1.4.4.2 | Atc_0914 or Atc_0913 | -
NAD+ + Glycine + Hydrogen sulfide => Nicotinamide + ADP-5-ethyl-4-methylthiazole-2-carboxylate + 3 H2O | Glycine + NAD+ + Hydrogen sulfide -> Nicotinamide + ADP-5-ethyl-4-methylthiazole-2-carboxylate + 3 H2O + H+ | cytoplasmic | 2.4.2.59 | - | -
ADP-5-ethyl-4-methylthiazole-2-carboxylate + H2O <=> 2-(2-Carboxy-4-methylthiazol-5-yl)ethyl phosphate + AMP | ADP-5-ethyl-4-methylthiazole-2-carboxylate + H2O <-> AMP + 2-(2-Carboxy-4-methylthiazol-5-yl)ethyl phosphate | cytoplasmic | - | - | -
Nicotinamide + H2O => Nicotinate + Ammonia | Nicotinamide + H2O -> Ammonia + Nicotinate | cytoplasmic | 3.5.1.19 | - | -
Nicotinate + 5-Phospho-alpha-D-ribose 1-diphosphate + ATP + H2O + H+ => Nicotinate D-ribonucleotide + Diphosphate + ADP + Orthophosphate | ATP + H2O + 5-Phospho-alpha-D-ribose 1-diphosphate + H+ + Nicotinate -> ADP + Diphosphate + Nicotinate D-ribonucleotide + Orthophosphate | cytoplasmic | 6.3.4.21 | - | -
Glycine + H2O + Oxygen => Glyoxylate + Ammonia + Hydrogen peroxide | Oxygen + Glycine + H2O -> Glyoxylate + Ammonia + Hydrogen peroxide | cytoplasmic | 1.4.3.3, 1.4.3.19 | Atc_1299 | -
Glyoxylate + NADPH + H+ => Glycolate + NADP+ | Glyoxylate + NADPH + H+ -> NADP+ + Glycolate | cytoplasmic | 1.1.1.79 | Atc_0484 | -
CDP-diacylglycerol + L-Serine => CMP + Phosphatidylserine | CDP-diacylglycerol + L-Serine -> Phosphatidylserine + CMP | cytoplasmic | 2.3.1.45 | - | -
Phosphatidylserine => Phosphatidylethanolamine + CO2 | Phosphatidylserine -> Phosphatidylethanolamine + CO2 | cytoplasmic | 4.1.1.65 | Atc_1763 | -
L-Serine => Pyruvate + Ammonia | L-Serine -> Ammonia + Pyruvate | cytoplasmic | 4.3.1.19, 4.3.1.17 | Atc_1318 | -
L-Aspartate 4-semialdehyde + NADH + H+ => L-Homoserine + NAD+ | L-Aspartate 4-semialdehyde + NADH + H+ -> L-Homoserine + NAD+ | cytoplasmic | 1.1.1.3 | Atc_0310 | -
GTP + IMP + L-Aspartate => GDP + Orthophosphate + N6-(1,2-Dicarboxyethyl)-AMP | L-Aspartate + GTP + IMP -> Orthophosphate + GDP + N6-(1,2-Dicarboxyethyl)-AMP | cytoplasmic | 6.3.4.4 | Atc_1785 | -
L-Histidinol phosphate + H2O => L-Histidinol + Orthophosphate | L-Histidinol phosphate + H2O -> L-Histidinol + Orthophosphate | cytoplasmic | 3.1.3.15 | Atc_1375 | -
L-Histidinol + NAD+ => L-Histidinal + NADH + H+ | L-Histidinol + NAD+ -> NADH + L-Histidinal + H+ | cytoplasmic | 1.1.1.23 | Atc_0355 | -
L-Histidinal + H2O + NAD+ => L-Histidine + NADH + H+ | NAD+ + H2O + L-Histidinal -> L-Histidine + NADH + H+ | cytoplasmic | 1.1.1.23 | Atc_0355 | -
ATP + Dihydropteroate + L-Glutamate => ADP + Orthophosphate + Dihydrofolate | Dihydropteroate + ATP + L-Glutamate -> ADP + Orthophosphate + Dihydrofolate | cytoplasmic | 6.3.2.17, 6.3.2.12 | Atc_2169 or Atc_2169 | -
Dihydrofolate + NADPH + H+ => Tetrahydrofolate + NADP+ | NADPH + Dihydrofolate + H+ -> NADP+ + Tetrahydrofolate | cytoplasmic | 1.5.1.3 | Atc_2772 | -
Dihydrofolate + NADH + H+ => Tetrahydrofolate + NAD+ | Dihydrofolate + NADH + H+ -> Tetrahydrofolate + NAD+ | cytoplasmic | 1.5.1.3 | Atc_2772 | -
tRNA(Glu) + L-Glutamate + ATP => L-Glutamyl-tRNA(Glu) + Diphosphate + AMP | ATP + tRNA(Glu) + L-Glutamate -> Diphosphate + L-Glutamyl-tRNA(Glu) + AMP | cytoplasmic | 6.1.1.17, 6.1.1.24 | Atc_2443 or Atc_1428 | -
L-Glutamyl-tRNA(Glu) + NADPH + H+ => (S)-4-Amino-5-oxopentanoate + tRNA(Glu) + NADP+ | NADPH + L-Glutamyl-tRNA(Glu) + H+ -> NADP+ + (S)-4-Amino-5-oxopentanoate + tRNA(Glu) | cytoplasmic | 1.2.1.70 | Atc_0464 | -
(S)-4-Amino-5-oxopentanoate => 5-Aminolevulinate | (S)-4-Amino-5-oxopentanoate -> 5-Aminolevulinate | cytoplasmic | 2.6.1.43 | - | -
2 5-Aminolevulinate => Porphobilinogen + 2 H2O | 2 5-Aminolevulinate -> 2 H2O + Porphobilinogen | cytoplasmic | 4.2.1.24 | Atc_2809 | -
4 Porphobilinogen + H2O => Hydroxymethylbilane + 4 Ammonia | H2O + 4 Porphobilinogen -> 4 Ammonia + Hydroxymethylbilane | cytoplasmic | 2.5.1.61 | Atc_2807 | -
Hydroxymethylbilane => Uroporphyrinogen III + H2O | Hydroxymethylbilane -> Uroporphyrinogen III + H2O | cytoplasmic | 2.4.1.206 | - | -
Uroporphyrinogen III => Coproporphyrinogen III + 4 CO2 | Uroporphyrinogen III -> Coproporphyrinogen III + 4 CO2 | cytoplasmic | 4.1.1.37 | Atc_1782 | -
Coproporphyrinogen III + Oxygen => Protoporphyrinogen IX + 2 CO2 + 2 H2O | Oxygen + Coproporphyrinogen III -> 2 CO2 + 2 H2O + Protoporphyrinogen IX | cytoplasmic | 1.3.3.3 | Atc_0689 | -
L-Glutamate 5-semialdehyde + NAD+ + H2O <=> L-Glutamate + NADH + H+ | L-Glutamate 5-semialdehyde + NAD+ + H2O <-> NADH + L-Glutamate + H+ | cytoplasmic | 1.2.1.88 | Atc_0948 | -

Subsystem: Metabolic pathways